# Ubiquinone and other terpenoid-quinone biosynthesis - Shewanella sp. WE21
KEGG pathway shew00130
Organism: Shewanella sp. WE21 (Prokaryotes > Bacteria > other Gammaproteobacteria > Shewanella)
The steps and any description are KEGG's general ones. This genome's genes are matched to them by orthology.
Class: Metabolism > Metabolism of cofactors and vitamins

[Menaquinone biosynthesis, chorismate (+ polyprenyl-PP) => menaquinol (module M00116, complete in this genome)]
1. Chorismate <=> Isochorismate (R01717, EC 5.4.4.2). Catalysed by menaquinone-specific isochorismate synthase: CKQ84_07300.
2. Isochorismate => 2-Succinyl-5-enolpyruvyl-6-hydroxy-3-cyclohexene-1-carboxylate. Isochorismate + 2-Oxoglutarate <=> 2-Succinyl-5-enolpyruvyl-6-hydroxy-3-cyclohexene-1-carboxylate + CO2 (R08165, EC 2.2.1.9). Catalysed by 2-succinyl-5-enolpyruvyl-6-hydroxy-3-cyclohexene-1-carboxylate synthase: CKQ84_06555.
3. 2-Succinyl-5-enolpyruvyl-6-hydroxy-3-cyclohexene-1-carboxylate => (1R,6R)-6-Hydroxy-2-succinylcyclohexa-2,4-diene-1-carboxylate. 2-Succinyl-5-enolpyruvyl-6-hydroxy-3-cyclohexene-1-carboxylate <=> (1R,6R)-6-Hydroxy-2-succinylcyclohexa-2,4-diene-1-carboxylate + Pyruvate (R08166, EC 4.2.99.20). Catalysed by 2-succinyl-6-hydroxy-2,4-cyclohexadiene-1-carboxylate synthase: menH (CKQ84_06560).
4. (1R,6R)-6-Hydroxy-2-succinylcyclohexa-2,4-diene-1-carboxylate => 2-Succinylbenzoate. 2-Succinylbenzoate + H2O <=> (1R,6R)-6-Hydroxy-2-succinylcyclohexa-2,4-diene-1-carboxylate (R04031, EC 4.2.1.113). Catalysed by o-succinylbenzoate synthase: CKQ84_06565.
5. 2-Succinylbenzoate => 2-Succinylbenzoyl-CoA. ATP + 2-Succinylbenzoate + CoA <=> AMP + Diphosphate + 2-Succinylbenzoyl-CoA (R04030, EC 6.2.1.26). Catalysed by o-succinylbenzoate---CoA ligase: menE (CKQ84_06570).
6. 2-Succinylbenzoyl-CoA <=> 1,4-Dihydroxy-2-naphthoyl-CoA. 2-Succinylbenzoyl-CoA <=> 1,4-Dihydroxy-2-naphthoyl-CoA + H2O (R07263, EC 4.1.3.36). Catalysed by naphthoate synthase: CKQ84_07530.
7. 1,4-Dihydroxy-2-naphthoyl-CoA => 1,4-Dihydroxy-2-naphthoate. 1,4-Dihydroxy-2-naphthoyl-CoA + H2O <=> 1,4-Dihydroxy-2-naphthoate + CoA (R07262, EC 3.1.2.28). Catalysed by 1,4-dihydroxy-2-naphthoyl-CoA hydrolase: CKQ84_02995.
8. 1,4-Dihydroxy-2-naphthoate + all-trans-Polyprenyl diphosphate => Demethylmenaquinol. all-trans-Polyprenyl diphosphate + 1,4-Dihydroxy-2-naphthoate <=> Demethylmenaquinol + Diphosphate + CO2 (R10757, EC 2.5.1.74). Catalysed by 1,4-dihydroxy-2-naphthoate polyprenyltransferase: CKQ84_16155.
9. Demethylmenaquinol => Menaquinol. Demethylmenaquinol + S-Adenosyl-L-methionine <=> Menaquinol + S-Adenosyl-L-homocysteine (R09736, EC 2.1.1.163). Catalysed by demethylmenaquinone methyltransferase / 2-methoxy-6-polyprenyl-1,4-benzoquinol methylase: CKQ84_10510.

[Ubiquinone biosynthesis, prokaryotes, chorismate (+ polyprenyl-PP) => ubiquinol (module M00117, complete in this genome)]
1. Chorismate <=> 4-Hydroxybenzoate. 4-Hydroxybenzoate + Pyruvate <=> Chorismate (R01302, EC 4.1.3.40). Catalysed by chorismate lyase: CKQ84_08850.
2. 4-Hydroxybenzoate + all-trans-Polyprenyl diphosphate => 4-Hydroxy-3-polyprenylbenzoate. all-trans-Polyprenyl diphosphate + 4-Hydroxybenzoate <=> 4-Hydroxy-3-polyprenylbenzoate + Diphosphate (R05000, EC 2.5.1.39). Catalysed by 4-hydroxybenzoate polyprenyltransferase: ubiA (CKQ84_05120).
3. 4-Hydroxy-3-polyprenylbenzoate => 2-Polyprenylphenol. 2-Polyprenylphenol + CO2 <=> 4-Hydroxy-3-polyprenylbenzoate (R04985, EC 4.1.1.98). Catalysed by 4-hydroxy-3-polyprenylbenzoate decarboxylase: CKQ84_04975; flavin prenyltransferase: CKQ84_03610.
4. 2-Polyprenylphenol => 2-Polyprenyl-6-hydroxyphenol. 2-Polyprenylphenol + NADPH + H+ + Oxygen <=> 2-Polyprenyl-6-hydroxyphenol + NADP+ + H2O (R08768, EC 1.14.13.240). Catalysed by 2-polyprenylphenol 6-hydroxylase: CKQ84_04080.
5. 2-Polyprenyl-6-hydroxyphenol => 2-Polyprenyl-6-methoxyphenol. 2-Polyprenyl-6-hydroxyphenol + S-Adenosyl-L-methionine <=> 2-Polyprenyl-6-methoxyphenol + S-Adenosyl-L-homocysteine (R08769, EC 2.1.1.222). Catalysed by 2-polyprenyl-6-hydroxyphenyl methylase / 3-demethylubiquinone-9 3-methyltransferase: CKQ84_20355.
6. 2-Polyprenyl-6-methoxyphenol => 2-Methoxy-6-all-trans-polyprenyl-1,4-benzoquinol. 2-Polyprenyl-6-methoxyphenol + Oxygen <=> 2-Methoxy-6-all-trans-polyprenyl-1,4-benzoquinol + H2O (R12658, EC 1.14.13.-). Catalysed by 2-octaprenyl-6-methoxyphenol hydroxylase: ubiH (CKQ84_04085).
7. 2-Methoxy-6-all-trans-polyprenyl-1,4-benzoquinol => 5-Methoxy-2-methyl-3-(all-trans-polyprenyl)benzene-1,4-diol. S-Adenosyl-L-methionine + 2-Methoxy-6-all-trans-polyprenyl-1,4-benzoquinol <=> S-Adenosyl-L-homocysteine + 5-Methoxy-2-methyl-3-(all-trans-polyprenyl)benzene-1,4-diol (R09737, EC 2.1.1.201). Catalysed by demethylmenaquinone methyltransferase / 2-methoxy-6-polyprenyl-1,4-benzoquinol methylase: CKQ84_10510.
8. 5-Methoxy-2-methyl-3-(all-trans-polyprenyl)benzene-1,4-diol => 3-Demethylubiquinol. 5-Methoxy-2-methyl-3-(all-trans-polyprenyl)benzene-1,4-diol + Reduced acceptor + Oxygen <=> 3-Demethylubiquinol + Acceptor + H2O (R12067, EC 1.14.99.60). Catalysed by 3-demethoxyubiquinol 3-hydroxylase: ubiF (CKQ84_13535).
9. 3-Demethylubiquinol => Ubiquinol. S-Adenosyl-L-methionine + 3-Demethylubiquinol <=> S-Adenosyl-L-homocysteine + Ubiquinol (R12657, EC 2.1.1.64). Catalysed by 2-polyprenyl-6-hydroxyphenyl methylase / 3-demethylubiquinone-9 3-methyltransferase: CKQ84_20355.

[Ubiquinone biosynthesis, O2-independent, prokaryotes, chorismate (+ polyprenyl-PP) => ubiquinol (module M00989, complete in this genome)]
1. Chorismate <=> 4-Hydroxybenzoate. Reaction R01302 (CKQ84_08850), as in step 1 of module M00117.
2. 4-Hydroxybenzoate + all-trans-Polyprenyl diphosphate => 4-Hydroxy-3-polyprenylbenzoate. Reaction R05000 (ubiA), as in step 2 of module M00117.
3. 4-Hydroxy-3-polyprenylbenzoate => 2-Polyprenylphenol. Reaction R04985 (CKQ84_04975, CKQ84_03610), as in step 3 of module M00117.
4. 2-Polyprenylphenol => 2-Polyprenyl-6-hydroxyphenol. 2-Polyprenylphenol + Prephenate + Acceptor <=> 2-Polyprenyl-6-hydroxyphenol + Phenylpyruvate + CO2 + Reduced acceptor (R13439, EC 1.97.1.15). Catalysed by 2-(all-trans-polyprenyl)phenol 6-hydroxylase (prephenate) UbiU: CKQ84_13835; 2-(all-trans-polyprenyl)phenol 6-hydroxylase (prephenate) UbiV: CKQ84_13830.
5. 2-Polyprenyl-6-hydroxyphenol => 2-Polyprenyl-6-methoxyphenol. Reaction R08769 (CKQ84_20355), as in step 5 of module M00117.
6. 2-Polyprenyl-6-methoxyphenol => 2-Methoxy-6-all-trans-polyprenyl-1,4-benzoquinol. 2-Polyprenyl-6-methoxyphenol + Prephenate + Acceptor <=> 2-Methoxy-6-all-trans-polyprenyl-1,4-benzoquinol + Phenylpyruvate + CO2 + Reduced acceptor (R13440, EC 1.97.1.15). Catalysed by 2-(all-trans-polyprenyl)phenol 6-hydroxylase (prephenate) UbiU: CKQ84_13835; 2-(all-trans-polyprenyl)phenol 6-hydroxylase (prephenate) UbiV: CKQ84_13830.
7. 2-Methoxy-6-all-trans-polyprenyl-1,4-benzoquinol => 5-Methoxy-2-methyl-3-(all-trans-polyprenyl)benzene-1,4-diol. Reaction R09737 (CKQ84_10510), as in step 7 of module M00117.
8. 5-Methoxy-2-methyl-3-(all-trans-polyprenyl)benzene-1,4-diol => 3-Demethylubiquinol. 5-Methoxy-2-methyl-3-(all-trans-polyprenyl)benzene-1,4-diol + Prephenate + Acceptor <=> 3-Demethylubiquinol + Phenylpyruvate + CO2 + Reduced acceptor (R13441, EC 1.97.1.15). Catalysed by 2-(all-trans-polyprenyl)phenol 6-hydroxylase (prephenate) UbiU: CKQ84_13835; 2-(all-trans-polyprenyl)phenol 6-hydroxylase (prephenate) UbiV: CKQ84_13830.
9. 3-Demethylubiquinol => Ubiquinol. Reaction R12657 (CKQ84_20355), as in step 9 of module M00117.

[Further reactions]
* Phylloquinone => Phylloquinol. Phylloquinone + NADH + H+ <=> Phylloquinol + NAD+ (R03816, EC 1.6.5.2). Catalysed by NAD(P)H dehydrogenase (quinone): CKQ84_08625.
* Links 2-Polyprenyl-3-methyl-6-methoxy-1,4-benzoquinone and 2-Polyprenyl-3-methyl-5-hydroxy-6-methoxy-1,4-benzoquinone. 2-Polyprenyl-3-methyl-6-methoxy-1,4-benzoquinone + Reduced acceptor + Oxygen <=> 2-Polyprenyl-3-methyl-5-hydroxy-6-methoxy-1,4-benzoquinone + Acceptor + H2O (R08775, EC 1.14.13.-). Catalysed by 3-demethoxyubiquinol 3-hydroxylase: ubiF.
* Menaquinone => Menaquinol. Menaquinone + H+ + NADH <=> Menaquinol + NAD+ (R02964, EC 1.6.5.2). Catalysed by NAD(P)H dehydrogenase (quinone): CKQ84_08625.
* 3-(4-Hydroxyphenyl)pyruvate => Homogentisate. 3-(4-Hydroxyphenyl)pyruvate + Oxygen <=> Homogentisate + CO2 (R02521, EC 1.13.11.27). Catalysed by 4-hydroxyphenylpyruvate dioxygenase: hppD (CKQ84_17250).
* 2-Polyprenyl-6-methoxyphenol + Oxygen <=> 2-Polyprenyl-6-methoxy-1,4-benzoquinone + H2O (R08773, EC 1.14.13.-). Catalysed by 2-octaprenyl-6-methoxyphenol hydroxylase: ubiH.
* 2-Polyprenyl-6-methoxy-1,4-benzoquinone + S-Adenosyl-L-methionine <=> 2-Polyprenyl-3-methyl-6-methoxy-1,4-benzoquinone + S-Adenosyl-L-homocysteine (R08774). Catalysed by demethylmenaquinone methyltransferase / 2-methoxy-6-polyprenyl-1,4-benzoquinol methylase: CKQ84_10510.

[Other genes on the map]
* CKQ84_13840: hypothetical protein [K24843]

[Modules complete in this genome]
* Menaquinone biosynthesis, chorismate (+ polyprenyl-PP) => menaquinol (M00116)
* Ubiquinone biosynthesis, prokaryotes, chorismate (+ polyprenyl-PP) => ubiquinol (M00117)
* Ubiquinone biosynthesis, O2-independent, prokaryotes, chorismate (+ polyprenyl-PP) => ubiquinol (M00989)
